One subsystem of 459_or_mb1_mdr_rdr_dp_mb2_lib_bz_fix (JorgeAEP/JorgeEspejel_MasterThesis), a genome-scale metabolic model of an organism or community that the file does not name: 56 reactions and 24 genes.
The model file names no subsystems; reactions are grouped by the subsystem or pathway that their identifiers have in BiGG, VMH, KEGG or MetaCyc, so a group may be only a fragment of its pathway.

- FAD + Stearoyl-CoA (n-C18:0CoA) <=> FADH2 + Trans-Octadec-2-enoyl-CoA in the cytosol. Acyl-CoA dehydrogenase (octadecanoyl-CoA), encoded by FOINLA_00963 or FOINLA_03122 or FOINLA_05181.
- Octadecenoyl-CoA (n-C18:1CoA) <=> Trans-Octadec-2-enoyl-CoA in the cytosol. 3-cis-2-trans-enoyl-CoA isomerase (EC 5.3.3.8), encoded by FOINLA_01096 or FOINLA_02522 or FOINLA_05235 or FOINLA_05764 or FOINLA_06960.
- (S)-3-Hydroxyoctadecanoyl-CoA <=> H2O + Trans-Octadec-2-enoyl-CoA in the cytosol. 3-hydroxyacyl-CoA dehydratase (3-hydroxyoctadecanoyl-CoA) (EC 4.2.1.134, 4.2.1.17), encoded by FOINLA_01096 or FOINLA_02522 or FOINLA_02953 or FOINLA_05235 or FOINLA_05764 or FOINLA_06960.
- Tetradecenoyl-CoA (n-C14:1CoA) <=> Trans-Tetradec-2-enoyl-CoA in the cytosol. 3-cis-2-trans-enoyl-CoA isomerase (EC 5.3.3.8), encoded by FOINLA_01096 or FOINLA_02522 or FOINLA_05235 or FOINLA_05764 or FOINLA_06960.
- FAD + Tetradecanoyl-CoA (n-C14:0CoA) <=> FADH2 + Trans-Tetradec-2-enoyl-CoA in the cytosol. Acyl-CoA dehydrogenase (tetradecanoyl-CoA) (EC 1.3.3.6, 1.3.8.7, 1.3.8.8, 1.3.8.9, 1.3.99.-, 1.3.99.3), encoded by FOINLA_00963 or FOINLA_03470 or FOINLA_05181.
- (S)-3-Hydroxytetradecanoyl-CoA <=> H2O + Trans-Tetradec-2-enoyl-CoA in the cytosol. 3-hydroxyacyl-CoA dehydratase (3-hydroxytetradecanoyl-CoA) (EC 4.2.1.17, 4.2.1.74), encoded by FOINLA_01096 or FOINLA_02522 or FOINLA_02953 or FOINLA_05235 or FOINLA_05764 or FOINLA_06960.
- Hexadecenoyl-CoA (n-C16:1CoA) <=> Trans-Hexadec-2-enoyl-CoA in the cytosol. 3-cis-2-trans-enoyl-CoA isomerase (EC 5.3.3.8), encoded by FOINLA_01096 or FOINLA_02522 or FOINLA_05235 or FOINLA_05764 or FOINLA_06960.
- FAD + Palmitoyl-CoA (n-C16:0CoA) <=> FADH2 + Trans-Hexadec-2-enoyl-CoA in the cytosol. Acyl-CoA dehydrogenase (hexadecanoyl-CoA) (EC 1.3.3.6, 1.3.8.7, 1.3.8.8, 1.3.8.9, 1.3.99.-, 1.3.99.3), encoded by FOINLA_00963 or FOINLA_03122 or FOINLA_05181.
- (S)-3-Hydroxyhexadecanoyl-CoA <=> H2O + Trans-Hexadec-2-enoyl-CoA in the cytosol. 3-hydroxyacyl-CoA dehydratase (3-hydroxyhexadecanoyl-CoA) (EC 4.2.1.17, 4.2.1.74), encoded by FOINLA_01096 or FOINLA_02522 or FOINLA_02953 or FOINLA_05235 or FOINLA_05764 or FOINLA_06960.
- 3-Oxododecanoyl-CoA + CoA => Acetyl-CoA + Decanoyl-CoA (n-C10:0CoA) in the cytosol. 3-ketoacyl-CoA thiolase, encoded by FOINLA_02177.
- 2 Acetyl-CoA <=> Acetoacetyl-CoA + CoA in the cytosol. Acetyl-CoA C-acetyltransferase (EC 2.3.1.9), encoded by FOINLA_02177 or FOINLA_02481 or FOINLA_03121 or FOINLA_03482 or FOINLA_07054.
- Acetoacetyl-CoA + H+ + NADH <=> (S)-3-Hydroxybutanoyl-CoA + NAD+ in the cytosol. 3-hydroxyacyl-CoA dehydrogenase (acetoacetyl-CoA) (EC 1.1.1.35), encoded by FOINLA_01842 or FOINLA_06977.
- (S)-3-Hydroxybutanoyl-CoA <=> Crotonoyl-CoA + H2O in the cytosol. 3-hydroxyacyl-CoA dehydratase (3-hydroxybutanoyl-CoA) (EC 4.2.1.150, 4.2.1.17, 4.2.1.55), encoded by FOINLA_01096 or FOINLA_02522 or FOINLA_02953 or FOINLA_05235 or FOINLA_05764 or FOINLA_06960.
- Crotonoyl-CoA + FADH2 => Butanoyl-CoA + FAD in the cytosol. Acyl-CoA dehydrogenase (butanoyl-CoA), encoded by FOINLA_00963.
- Acetyl-CoA + Butanoyl-CoA <=> 3-Oxohexanoyl-CoA + CoA in the cytosol. Acetyl-CoA C-acyltransferase (butanoyl-CoA) (r) (EC 2.3.1.16, 2.3.1.9), encoded by FOINLA_03121.
- 3-Oxohexanoyl-CoA + CoA => Acetyl-CoA + Butanoyl-CoA in the cytosol. 3-ketoacyl-CoA thiolase, encoded by FOINLA_02177.
- Acetyl-CoA + Hexanoyl-CoA (n-C6:0CoA) <=> 3-Oxooctanoyl-CoA + CoA in the cytosol. Acetyl-CoA C-acyltransferase (hexanoyl-CoA) (r) (EC 2.3.1.9), encoded by FOINLA_03121.
- 3-Oxooctanoyl-CoA + CoA => Acetyl-CoA + Hexanoyl-CoA (n-C6:0CoA) in the cytosol. 3-ketoacyl-CoA thiolase, encoded by FOINLA_02177.
- Acetyl-CoA + Octanoyl-CoA (n-C8:0CoA) <=> 3-Oxodecanoyl-CoA + CoA in the cytosol. Acetyl-CoA C-acyltransferase (octanoyl-CoA) (r) (EC 2.3.1.16, 2.3.1.9), encoded by FOINLA_03121.
- 3-Oxodecanoyl-CoA + CoA => Acetyl-CoA + Octanoyl-CoA (n-C8:0CoA) in the cytosol. 3-ketoacyl-CoA thiolase, encoded by FOINLA_02177.
- Acetyl-CoA + Decanoyl-CoA (n-C10:0CoA) <=> 3-Oxododecanoyl-CoA + CoA in the cytosol. Acetyl-CoA C-acyltransferase (decanoyl-CoA) (r) (EC 2.3.1.9), encoded by FOINLA_03121 or FOINLA_03482.
- 3-Oxododecanoyl-CoA + H+ + NADH <=> (S)-3-Hydroxydodecanoyl-CoA + NAD+ in the cytosol. 3-hydroxyacyl-CoA dehydrogenase (3-oxododecanoyl-CoA) (EC 1.1.1.211, 1.1.1.35), encoded by FOINLA_01842.
- (S)-3-Hydroxydodecanoyl-CoA <=> Trans-Dodec-2-enoyl-CoA + H2O in the cytosol. 3-hydroxyacyl-CoA dehydratase (3-hydroxydodecanoyl-CoA) (EC 4.2.1.17, 4.2.1.74), encoded by FOINLA_01096 or FOINLA_02522 or FOINLA_02953 or FOINLA_05235 or FOINLA_05764 or FOINLA_06960.
- Dodecanoyl-CoA (n-C12:0CoA) + FAD <=> Trans-Dodec-2-enoyl-CoA + FADH2 in the cytosol. Acyl-CoA dehydrogenase (dodecanoyl-CoA) (EC 1.3.3.6, 1.3.8.7, 1.3.8.8, 1.3.99.-, 1.3.99.3), encoded by FOINLA_00963 or FOINLA_03470 or FOINLA_05181.
- (S)-3-Hydroxydodecanoyl-CoA + NAD+ => 3-Oxododecanoyl-CoA + H+ + NADH in the cytosol. 3-hydroxyacyl-CoA dehydrogenase (3-oxododecanoyl-CoA) (EC 1.1.1.211, 1.1.1.35), encoded by FOINLA_06977.
- Acetyl-CoA + Dodecanoyl-CoA (n-C12:0CoA) <=> 3-Oxotetradecanoyl-CoA + CoA in the cytosol. Acetyl-CoA C-acyltransferase (dodecanoyl-CoA) (r) (EC 2.3.1.16, 2.3.1.9), encoded by FOINLA_03121.
- 3-Oxotetradecanoyl-CoA + CoA => Acetyl-CoA + Dodecanoyl-CoA (n-C12:0CoA) in the cytosol. 3-ketoacyl-CoA thiolase, encoded by FOINLA_02177.
- Acetyl-CoA + Tetradecanoyl-CoA (n-C14:0CoA) <=> 3-Oxohexadecanoyl-CoA + CoA in the cytosol. Acetyl-CoA C-acyltransferase (tetradecanoyl-CoA) (r) (EC 2.3.1.155, 2.3.1.16, 2.3.1.9), encoded by FOINLA_03121.
- 3-Oxohexadecanoyl-CoA + CoA => Acetyl-CoA + Tetradecanoyl-CoA (n-C14:0CoA) in the cytosol. 3-ketoacyl-CoA thiolase, encoded by FOINLA_02177.
- 3-Oxooctadecanoyl-CoA + CoA <=> Acetyl-CoA + Palmitoyl-CoA (n-C16:0CoA) in the cytosol. Acetyl-CoA acyltransferase (hexadecanoyl-CoA), (r), encoded by FOINLA_02177 or FOINLA_03121.
- Acetyl-CoA + ATP + Bicarbonate => ADP + H+ + Malonyl CoA + Phosphate in the cytosol. Acetyl-CoA carboxylase (EC 6.4.1.2), encoded by FOINLA_02597 or FOINLA_04001 or FOINLA_04002 or FOINLA_05773 or (FOINLA_01877 and FOINLA_04001) or (FOINLA_02597 and FOINLA_04001) or (FOINLA_02597 and FOINLA_05773) or (FOINLA_03956 and FOINLA_05773) or (FOINLA_04001 and FOINLA_04002) or (FOINLA_01877 and FOINLA_02597 and FOINLA_04001) or (FOINLA_01877 and FOINLA_04001 and FOINLA_04002) or (FOINLA_02597 and FOINLA_04002 and FOINLA_05773) or (FOINLA_01877 and FOINLA_02597 and FOINLA_04001 and FOINLA_04002).
- Acetyl-CoA + Oxalate <=> Acetate + Oxalyl-CoA in the cytosol. Acetyl-CoA:oxalate CoA-transferase, encoded by FOINLA_06483.
- Acetyl-CoA + Propanoyl-CoA <=> 3-Ocopentanoyl-CoA + CoA in the cytosol. Acetyl-CoA C-acyltransferase (3-oxovaleryl-CoA), encoded by FOINLA_02177 or FOINLA_03121.
- 3-Ocopentanoyl-CoA + H+ + NADH <=> 3-Hydroxypentoyl-CoA + NAD+ in the cytosol. 3-hydroxyacyl-CoA dehydrogenase (3-hydroxyacyl-CoA dehydrogenase (3-oxovaleryl-CoA)), encoded by FOINLA_01842 or FOINLA_06977.
- 3-Hydroxypentoyl-CoA <=> H2O + Pent-2-enoyl-CoA in the cytosol. 3-hydroxyacyl-CoA dehydratase (3-hydroxypentanoyl-CoA), encoded by FOINLA_01096 or FOINLA_02522 or FOINLA_02953 or FOINLA_05235 or FOINLA_05764 or FOINLA_06960.
- 3-Oxohexadecanoyl-CoA + H+ + NADH <=> (S)-3-Hydroxyhexadecanoyl-CoA + NAD+ in the cytosol. 3-hydroxyacyl-CoA dehydrogenase (3-oxohexadecanoyl-CoA) (EC 1.1.1.211, 1.1.1.35), encoded by FOINLA_01842.
- (S)-3-Hydroxyhexadecanoyl-CoA + NAD+ => 3-Oxohexadecanoyl-CoA + H+ + NADH in the cytosol. 3-hydroxyacyl-CoA dehydrogenase (3-oxohexadecanoyl-CoA) (EC 1.1.1.211, 1.1.1.35), encoded by FOINLA_06977.
- 3-Oxotetradecanoyl-CoA + H+ + NADH <=> (S)-3-Hydroxytetradecanoyl-CoA + NAD+ in the cytosol. 3-hydroxyacyl-CoA dehydrogenase (3-oxotetradecanoyl-CoA) (EC 1.1.1.211, 1.1.1.35), encoded by FOINLA_01842.
- (S)-3-Hydroxytetradecanoyl-CoA + NAD+ => 3-Oxotetradecanoyl-CoA + H+ + NADH in the cytosol. 3-hydroxyacyl-CoA dehydrogenase (3-oxotetradecanoyl-CoA) (EC 1.1.1.211, 1.1.1.35), encoded by FOINLA_06977.
- FAD + Octanoyl-CoA (n-C8:0CoA) <=> FADH2 + Trans-Oct-2-enoyl-CoA in the cytosol. Acyl-CoA dehydrogenase (octanoyl-CoA) (EC 1.3.3.6, 1.3.8.7, 1.3.8.8, 1.3.99.-, 1.3.99.3), encoded by FOINLA_00963 or FOINLA_03470 or FOINLA_05181.
- (S)-3-Hydroxyoctanoyl-CoA <=> H2O + Trans-Oct-2-enoyl-CoA in the cytosol. 3-hydroxyacyl-CoA dehydratase (3-hydroxyoctanoyl-CoA) (EC 4.2.1.17, 4.2.1.74), encoded by FOINLA_01096 or FOINLA_02522 or FOINLA_02953 or FOINLA_05235 or FOINLA_05764 or FOINLA_06960.
- 3-Oxodecanoyl-CoA + H+ + NADH <=> (S)-3-Hydroxydecanoyl-CoA + NAD+ in the cytosol. 3-hydroxyacyl-CoA dehydrogenase (3-oxodecanoyl-CoA) (EC 1.1.1.211, 1.1.1.35), encoded by FOINLA_01842.
- (S)-3-Hydroxydecanoyl-CoA <=> Trans-Dec-2-enoyl-CoA + H2O in the cytosol. 3-hydroxyacyl-CoA dehydratase (3-hydroxydecanoyl-CoA) (EC 4.2.1.17, 4.2.1.74), encoded by FOINLA_01096 or FOINLA_02522 or FOINLA_02953 or FOINLA_05235 or FOINLA_05764 or FOINLA_06960.
- Decanoyl-CoA (n-C10:0CoA) + FAD <=> Trans-Dec-2-enoyl-CoA + FADH2 in the cytosol. Acyl-CoA dehydrogenase (decanoyl-CoA) (EC 1.3.99.3), encoded by FOINLA_00963 or FOINLA_03470 or FOINLA_05181.
- (S)-3-Hydroxydecanoyl-CoA + NAD+ => 3-Oxodecanoyl-CoA + H+ + NADH in the cytosol. 3-hydroxyacyl-CoA dehydrogenase (3-oxodecanoyl-CoA) (EC 1.1.1.211, 1.1.1.35), encoded by FOINLA_06977.
- FAD + Hexanoyl-CoA (n-C6:0CoA) <=> FADH2 + Trans-Hex-2-enoyl-CoA in the cytosol. Acyl-CoA dehydrogenase (hexanoyl-CoA) (EC 1.3.99.3), encoded by FOINLA_00963 or FOINLA_03470 or FOINLA_05181.
- (S)-3-Hydroxyhexanoyl-CoA <=> H2O + Trans-Hex-2-enoyl-CoA in the cytosol. 3-hydroxyacyl-CoA dehydratase (3-hydroxyhexanoyl-CoA) (EC 4.2.1.17, 4.2.1.74), encoded by FOINLA_01096 or FOINLA_02522 or FOINLA_02953 or FOINLA_05235 or FOINLA_05764 or FOINLA_06960.
- 3-Oxooctanoyl-CoA + H+ + NADH <=> (S)-3-Hydroxyoctanoyl-CoA + NAD+ in the cytosol. 3-hydroxyacyl-CoA dehydrogenase (3-oxooctanoyl-CoA) (EC 1.1.1.211, 1.1.1.35), encoded by FOINLA_01842.
- (S)-3-Hydroxyoctanoyl-CoA + NAD+ => 3-Oxooctanoyl-CoA + H+ + NADH in the cytosol. 3-hydroxyacyl-CoA dehydrogenase (3-oxooctanoyl-CoA) (EC 1.1.1.211, 1.1.1.35), encoded by FOINLA_06977.
- Butanoyl-CoA + FAD => Crotonoyl-CoA + FADH2 in the cytosol. Acyl-CoA dehydrogenase (butanoyl-CoA) (EC 1.3.3.6, 1.3.8.1, 1.3.8.7, 1.3.99.-, 1.3.99.3), encoded by FOINLA_00963 or FOINLA_05181.
- 3-Oxohexanoyl-CoA + H+ + NADH <=> (S)-3-Hydroxyhexanoyl-CoA + NAD+ in the cytosol. 3-hydroxyacyl-CoA dehydrogenase (3-oxohexanoyl-CoA) (EC 1.1.1.211, 1.1.1.35), encoded by FOINLA_01842.
- (S)-3-Hydroxyhexanoyl-CoA + NAD+ => 3-Oxohexanoyl-CoA + H+ + NADH in the cytosol. 3-hydroxyacyl-CoA dehydrogenase (3-oxohexanoyl-CoA) (EC 1.1.1.211, 1.1.1.35), encoded by FOINLA_06977.
- (S)-3-Hydroxybutanoyl-CoA + NAD+ => Acetoacetyl-CoA + H+ + NADH in the cytosol. 3-hydroxyacyl-CoA dehydrogenase (acetoacetyl-CoA) (EC 1.1.1.35), encoded by FOINLA_06977.
- Acetoacetyl-CoA + CoA => 2 Acetyl-CoA in the cytosol. 3-ketoacyl-CoA thiolase (EC 2.3.1.9), encoded by FOINLA_02177.
- 3-Oxooctadecanoyl-CoA + H+ + NADH <=> (S)-3-Hydroxyoctadecanoyl-CoA + NAD+ in the cytosol. 3-hydroxyacyl-CoA dehydrogenase (3-oxooctadecanoyl-CoA), peroxisomal (EC 1.1.1.35), encoded by FOINLA_01842.
- (S)-3-Hydroxyoctadecanoyl-CoA + NAD+ => 3-Oxooctadecanoyl-CoA + H+ + NADH in the cytosol. 3-hydroxyacyl-CoA dehydrogenase (3-oxooctadecanoyl-CoA) (EC 1.1.1.35), encoded by FOINLA_02953.

Genes: FOINLA_02177, FOINLA_02481, FOINLA_03121, FOINLA_03482, FOINLA_07054, FOINLA_02597, FOINLA_04001, FOINLA_04002, FOINLA_05773, FOINLA_01877, FOINLA_03956, FOINLA_00963, FOINLA_05181, FOINLA_03470, FOINLA_03122, FOINLA_06483, FOINLA_01096, FOINLA_02522, FOINLA_05235, FOINLA_05764, FOINLA_06960, FOINLA_02953, FOINLA_01842, FOINLA_06977

Subsystem: Membrane Lipid Metabolism